One subsystem of E. coli iJR904 (bioasp/meneco-pp), a genome-scale metabolic model of an organism or community that the file does not name: 3 reactions.
The model file names no subsystems; reactions are grouped by the subsystem or pathway that their identifiers have in BiGG, VMH, KEGG or MetaCyc, so a group may be only a fragment of its pathway.

1. CYTDt2rpp
   Cytidine [periplasm] + H+ [periplasm] ⇌ H+ [cytosol] + Cytidine [cytosol]

2. THMDt2rpp
   H+ [periplasm] + Thymidine C10H14N2O5 [periplasm] ⇌ Thymidine C10H14N2O5 [cytosol] + H+ [cytosol]

3. URAt2rpp
   H+ [periplasm] + Uracil [periplasm] ⇌ H+ [cytosol] + Uracil [cytosol]

Subsystem: Transport, periplasmatic